One subsystem of 376_genome (pavan-kumar-s/community_modelling), a genome-scale metabolic model of an organism or community that the file does not name: 13 reactions and 8 genes.

1. CTP: 2-C-Methyl-D-erythritol 4-phosphate cytidylyltransferase, EC 2.7.7.60
   CTP + 2-C-methyl-D-erythritol4-phosphate <=> PPi + 4--cytidine5-diphospho-2-C-methyl-D-erythritol  (cytosol)
   Genes: NODE_10_154704_154048
   KEGG R05633; MetaNetX MNXR96807

2. ATP:4-(Cytidine 5'-diphospho)-2-C-methyl-D-erythritol 2-phosphotransferase, EC 2.7.1.148
   ATP + 4--cytidine5-diphospho-2-C-methyl-D-erythritol => H+ + ADP + 2-phospho-4--cytidine5-diphospho-2-C-methyl-D-erythritol  (cytosol)
   Genes: NODE_3_364060_364815
   KEGG R05634; MetaNetX MNXR96558

3. 2-Phospho-4-(cytidine 5'-diphospho)-2-C-methyl-D-erythritol CMP-lyase (cyclizing), EC 4.6.1.12
   2-phospho-4--cytidine5-diphospho-2-C-methyl-D-erythritol => CMP + 2-C-methyl-D-erythritol2-4-cyclodiphosphate  (cytosol)
   Genes: NODE_10_183031_182558
   KEGG R05637; MetaNetX MNXR101424

4. (E)-4-hydroxy-3-methylbut-2-en-1-yl-diphosphate:protein-disulfide, EC 1.17.7.1, 1.17.4.3
   2-C-methyl-D-erythritol2-4-cyclodiphosphate + Protein dithiol => H2O + 1-Hydroxy-2-methyl-2-butenyl 4-diphosphate + Protein disulfide  (cytosol)
   Genes: NODE_9_55987_57801

5. isopentenyl-diphosphate:NAD(P)+ oxidoreductase, EC 1.17.7.4, 1.17.1.2
   H+ + NADPH + 1-Hydroxy-2-methyl-2-butenyl 4-diphosphate => H2O + NADP + Isopentenyldiphosphate  (cytosol)
   Genes: NODE_7_175355_176188

6. Isopentenyl-diphosphate delta3-delta2-isomerase, EC 5.3.3.2
   Isopentenyldiphosphate <=> DMAPP  (cytosol)
   KEGG R01123; MetaNetX MNXR100796

7. 1-hydroxy-2-methyl-2-(E)-butenyl 4-diphosphate reductase (dmpp), EC 1.17.7.4, 1.17.1.2
   H2O + NAD + DMAPP => H+ + NADH + 1-Hydroxy-2-methyl-2-butenyl 4-diphosphate  (cytosol)
   Genes: NODE_7_175355_176188

8. dimethyallyl diphosphate:NADP+ oxidoreductase, EC 1.17.7.4, 1.17.1.2
   H+ + NADPH + 1-Hydroxy-2-methyl-2-butenyl 4-diphosphate => H2O + NADP + DMAPP  (cytosol)
   Genes: NODE_7_175355_176188

9. isopentenyl-diphosphate:NAD+ oxidoreductase, EC 1.17.7.4, 1.17.1.2
   H+ + NADH + 1-Hydroxy-2-methyl-2-butenyl 4-diphosphate => H2O + NAD + Isopentenyldiphosphate  (cytosol)
   Genes: NODE_7_175355_176188

10. (E)-4-hydroxy-3-methylbut-2-enyl-diphosphate synthase, EC 1.17.7.3
   2 H+ + 2-C-methyl-D-erythritol2-4-cyclodiphosphate + 2 Reducedferredoxin => H2O + 1-Hydroxy-2-methyl-2-butenyl 4-diphosphate + 2 Oxidizedferredoxin  (cytosol)
   Genes: NODE_9_55987_57801

11. 1-Deoxy-D-xylulose-5-phosphate pyruvate-lyase (carboxylating), EC 2.2.1.7, 4.1.3.37
   Pyruvate + H+ + Glyceraldehyde3-phosphate => CO2 + 1-deoxy-D-xylulose5-phosphate  (cytosol)
   Genes: NODE_1_1939250_1937358 or NODE_6_283679_281958
   KEGG R05636; MetaNetX MNXR97831

12. 1-Deoxy-D-xylulose-5-phosphate isomeroreductase, EC 1.1.1.267
   NADP + 2-C-methyl-D-erythritol4-phosphate <=> H+ + NADPH + 1-deoxy-D-xylulose5-phosphate  (cytosol)
   Genes: NODE_7_42922_44046
   KEGG R05688; MetaNetX MNXR97830

13. Isopentenyl phosphate isomerase, EC 5.3.3.2
   Isopentenyl phosphate <=> DMAP  (cytosol)

Genes: NODE_10_154704_154048, NODE_3_364060_364815, NODE_1_1939250_1937358, NODE_6_283679_281958, NODE_10_183031_182558, NODE_7_42922_44046, NODE_7_175355_176188, NODE_9_55987_57801

Subsystem: methylerythritol phosphate pathway II